KBase model GCF_001457455.1: Purine metabolism
Organism: Corynebacterium diphtheriae
45 reactions and 29 genes.
The model file names no subsystems; reactions are grouped by the subsystem or pathway that their identifiers have in BiGG, VMH, KEGG or MetaCyc, so a group may be only a fragment of its pathway.

1. inosine:phosphate alpha-D-ribosyltransferase (rxn01358_c0), EC 2.4.2.1, 2.4.2.15
   Phosphate + Inosine <=> HYXN + Ribose 1-phosphate  (cytosol)
   Genes: deoD [AT687_RS00930]

2. IMP:diphosphate phospho-D-ribosyltransferase (rxn00836_c0), EC 2.4.2.8
   PRPP + HYXN => PPi + H+ + IMP  (cytosol)
   Genes: hpt [AT687_RS09715]

3. IMP:L-aspartate ligase (GDP-forming) (rxn00838_c0), EC 6.3.4.4
   GTP + L-Aspartate + IMP => Phosphate + GDP + 2 H+ + Adenylosuccinate  (cytosol)
   Genes: AT687_RS09920

4. N6-(1,2-dicarboxyethyl)AMP AMP-lyase (fumarate-forming) (rxn00800_c0), EC 4.3.2.2
   Adenylosuccinate <=> AMP + Fumarate  (cytosol)
   Genes: purB [AT687_RS09395]

5. 1-(5'-Phosphoribosyl)-5-amino-4-(N-succinocarboxamide)-imidazole AMP-lyase (rxn03136_c0), EC 4.3.2.2
   SAICAR <=> H+ + Fumarate + AICAR  (cytosol)
   Genes: purB [AT687_RS09395]

6. 10-Formyltetrahydrofolate:5'-phosphoribosyl-5-amino-4-imidazolecarboxamide formyltransferase (rxn03137_c0), EC 2.1.2.3
   10-Formyltetrahydrofolate + AICAR <=> Tetrahydrofolate + FAICAR  (cytosol)
   Genes: purH [AT687_RS03625]

7. 10-Formyltetrahydrofolate:5'-phosphoribosylglycinamide formyltransferase (rxn03004_c0), EC 2.1.2.2
   10-Formyltetrahydrofolate + GAR <=> H+ + Tetrahydrofolate + N-Formyl-GAR  (cytosol)
   Genes: purN [AT687_RS03620]

8. 5'-Phosphoribosylformylglycinamide:L-glutamine amido-ligase (ADP-forming) (rxn03084_c0), EC 6.3.5.3
   H2O + ATP + L-Glutamine + N-Formyl-GAR => ADP + Phosphate + L-Glutamate + H+ + 5'-Phosphoribosylformylglycinamidine  (cytosol)
   Genes: AT687_RS10385

9. 2-(Formamido)-N1-(5-phosphoribosyl)acetamidine cyclo-ligase (ADP-forming) (rxn02937_c0), EC 6.3.3.1
   ATP + 5'-Phosphoribosylformylglycinamidine <=> ADP + Phosphate + H+ + AIR  (cytosol)
   Genes: purM [AT687_RS09340]

10. IMP 1,2-hydrolase (decyclizing) (rxn00832_c0), EC 2.1.2.3, 3.5.4.10
   H2O + IMP <=> FAICAR  (cytosol)
   Genes: purH [AT687_RS03625]

11. IMP:NAD+ oxidoreductase (rxn00834_c0), EC 1.1.1.205
   H2O + NAD + IMP <=> NADH + H+ + XMP  (cytosol)
   Genes: guaB [AT687_RS02500]

12. Xanthosine-5'-phosphate:ammonia ligase (AMP-forming) (rxn00916_c0), EC 6.3.4.1, 6.3.5.2
   ATP + NH3 + XMP => PPi + AMP + 3 H+ + GMP  (cytosol)

13. ATP:GMP phosphotransferase (rxn00239_c0), EC 2.7.4.8
   ATP + H+ + GMP <=> ADP + GDP  (cytosol)
   Genes: gmk [AT687_RS06425]

14. Inosine ribohydrolase (rxn01299_c0), EC 3.2.2.1, 3.2.2.2, 3.2.2.8
   H2O + Inosine <=> D-Ribose + HYXN  (cytosol)
   Genes: AT687_RS07185 and uriH [AT687_RS08525] and AT687_RS11390

15. Adenosine ribohydrolase (rxn00927_c0), EC 3.2.2.1, 3.2.2.7, 3.2.2.8
   H2O + Adenosine <=> D-Ribose + Adenine  (cytosol)
   Genes: AT687_RS07185 and uriH [AT687_RS08525] and AT687_RS11390

16. Xanthosine ribohydrolase (rxn01545_c0), EC 3.2.2.1, 3.2.2.8
   H2O + Xanthosine <=> D-Ribose + XAN  (cytosol)
   Genes: AT687_RS07185 and uriH [AT687_RS08525] and AT687_RS11390

17. Guanosine ribohydrolase (rxn01226_c0), EC 3.2.2.1, 3.2.2.8
   H2O + Guanosine <=> D-Ribose + Guanine  (cytosol)
   Genes: AT687_RS07185 and uriH [AT687_RS08525] and AT687_RS11390

18. guanosine:phosphate alpha-D-ribosyltransferase (rxn01548_c0), EC 2.4.2.1, 2.4.2.15
   Phosphate + Guanosine <=> Guanine + Ribose 1-phosphate  (cytosol)
   Genes: deoD [AT687_RS00930]

19. GMP:diphosphate 5-phospho-alpha-D-ribosyltransferase (rxn00915_c0), EC 2.4.2.22, 2.4.2.7, 2.4.2.8
   PRPP + Guanine => PPi + H+ + GMP  (cytosol)
   Genes: hpt [AT687_RS09715] or AT687_RS09905

20. Deoxyguanosine:orthophosphate ribosyltransferase (rxn01446_c0), EC 2.4.2.1, 2.4.2.4
   Phosphate + Deoxyguanosine <=> Guanine + deoxyribose-1-phosphate  (cytosol)
   Genes: deoD [AT687_RS00930]

21. Deoxyadenosine:orthophosphate ribosyltransferase (rxn01859_c0), EC 2.4.2.1
   Phosphate + Deoxyadenosine <=> Adenine + deoxyribose-1-phosphate  (cytosol)
   Genes: deoD [AT687_RS00930]

22. AMP:diphosphate phospho-D-ribosyltransferase (rxn00139_c0), EC 2.4.2.7, 2.4.2.8
   PRPP + Adenine => PPi + AMP + H+  (cytosol)
   Genes: AT687_RS06615

23. Adenosine:phosphate alpha-D-ribosyltransferase (rxn01138_c0), EC 2.4.2.1
   Phosphate + Adenosine <=> Adenine + Ribose 1-phosphate  (cytosol)
   Genes: deoD [AT687_RS00930]

24. Xanthosine:orthophosphate ribosyltransferase (rxn01649_c0), EC 2.4.2.-, 2.4.2.1
   Phosphate + Xanthosine <=> XAN + Ribose 1-phosphate  (cytosol)
   Genes: deoD [AT687_RS00930]

25. XMP:pyrophosphate phosphoribosyltransferase (rxn01544_c0), EC 2.4.2.22, 2.4.2.8
   PRPP + XAN => PPi + H+ + XMP  (cytosol)
   Genes: hpt [AT687_RS09715] or AT687_RS09905

26. Deoxyinosine:orthophosphate ribosyltransferase (rxn01985_c0), EC 2.4.2.1, 2.4.2.4
   Phosphate + Deoxyinosine <=> HYXN + deoxyribose-1-phosphate  (cytosol)
   Genes: deoD [AT687_RS00930]

27. ATP:AMP phosphotransferase (rxn00097_c0), EC 2.7.4.3
   ATP + AMP + H+ <=> 2 ADP  (cytosol)
   Genes: AT687_RS02310

28. 1-(5-Phospho-D-ribosyl)-5-amino-4-imidazolecarboxylate carboxy-lyase (rxn02938_c0), EC 4.1.1.21
   H+ + 5'-Phosphoribosyl-4-carboxy-5-aminoimidazole => CO2 + AIR  (cytosol)
   Genes: (purE [AT687_RS02910] and AT687_RS02905) or AT687_RS02905 or purE [AT687_RS02910]

29. 2'-Deoxyguanosine 5'-triphosphate:oxydized-thioredoxin 2'-oxidoreductase (rxn05234_c0), EC 1.17.4.2
   GTP + trdrd => H2O + dGTP + trdox  (cytosol)
   Genes: AT687_RS01885

30. ATP:dGDP phosphotransferase (rxn01353_c0), EC 2.7.4.6
   ATP + dGDP <=> ADP + dGTP  (cytosol)
   Genes: ndk [AT687_RS08650]

31. rxn04457 (rxn04457_c0)
   5-Hydroxy-2-oxo-4-ureido-2,5-dihydro-1H-imidazole-5-carboxylate => CO2 + (R)-Allantoin  (cytosol)

32. 5-phosphoribosylamine:diphosphate phospho-alpha-D-ribosyltransferase (glutamate-amidating) (rxn00790_c0), EC 2.4.2.14
   H2O + L-Glutamine + PRPP => PPi + L-Glutamate + H+ + 5-Phosphoribosylamine  (cytosol)
   Genes: purF [AT687_RS09345]

33. 5-Phospho-D-ribosylamine:glycine ligase (ADP-forming) (rxn02895_c0), EC 6.3.4.13
   ATP + Glycine + 5-Phosphoribosylamine => ADP + Phosphate + H+ + GAR  (cytosol)
   Genes: purD [AT687_RS09415]

34. ATP:GDP phosphotransferase (rxn00237_c0), EC 2.7.4.6
   ATP + GDP <=> ADP + GTP  (cytosol)
   Genes: ndk [AT687_RS08650]

35. ATP:(d)GMP phosphotransferase (rxn01509_c0), EC 2.7.4.12, 2.7.4.8
   ATP + H+ + dGMP <=> ADP + dGDP  (cytosol)
   Genes: gmk [AT687_RS06425]

36. 1-(5-Phosphoribosyl)-5-amino-4-carboxyimidazole:L-aspartate ligase (ADP-forming) (rxn03147_c0), EC 6.3.2.6
   ATP + L-Aspartate + 5'-Phosphoribosyl-4-carboxy-5-aminoimidazole => ADP + Phosphate + H+ + SAICAR  (cytosol)
   Genes: AT687_RS09390

37. ATP:IDP phosphotransferase (rxn00515_c0), EC 2.7.4.6
   ATP + IDP <=> ADP + ITP  (cytosol)
   Genes: ndk [AT687_RS08650]

38. ADPribose ribophosphohydrolase (rxn00775_c0), EC 3.6.1.-, 3.6.1.13, 3.6.1.21
   H2O + ADPribose => AMP + 2 H+ + ribose-5-phosphate  (cytosol)
   Genes: AT687_RS05725

39. 2'-Deoxyadenosine 5'-diphosphate:oxidized-thioredoxin 2'-oxidoreductase (rxn05231_c0), EC 1.17.4.1
   ADP + trdrd => H2O + dADP + trdox  (cytosol)
   Genes: nrdE [AT687_RS08985] and nrdI [AT687_RS09360] and nrdI [AT687_RS08990] and nrdF [AT687_RS08975] and nrdF [AT687_RS09365]

40. ATP:dAMP phosphotransferase (rxn01127_c0), EC 2.7.4.11, 2.7.4.3
   ATP + H+ + dAMP <=> ADP + dADP  (cytosol)
   Genes: AT687_RS02310

41. ATP:dADP phosphotransferase (rxn00839_c0), EC 2.7.4.6
   ATP + dADP <=> ADP + dATP  (cytosol)
   Genes: ndk [AT687_RS08650]

42. ATP:GTP 3'-diphosphotransferase (rxn00303_c0), EC 2.7.6.5
   ATP + GTP <=> AMP + 2 H+ + Guanosine 5'-triphosphate,3'-diphosphate  (cytosol)
   Genes: AT687_RS06610

43. ATP diphosphate-lyase (cyclizing; 3',5'-cyclic-AMP-forming) (rxn00065_c0), EC 4.6.1.1
   ATP => PPi + H+ + cAMP  (cytosol)
   Genes: AT687_RS01265 or AT687_RS01265

44. 2'-Deoxyguanosine 5'-diphosphate:oxidized-thioredoxin 2'-oxidoreductase (rxn05233_c0), EC 1.17.4.1
   GDP + trdrd => H2O + dGDP + trdox  (cytosol)
   Genes: nrdE [AT687_RS08985] and nrdI [AT687_RS09360] and nrdI [AT687_RS08990] and nrdF [AT687_RS08975] and nrdF [AT687_RS09365]

45. 2'-Deoxyadenosine 5'-triphosphate:oxydized-thioredoxin 2'-oxidoreductase (rxn05232_c0), EC 1.17.4.2
   ATP + trdrd => H2O + dATP + trdox  (cytosol)
   Genes: AT687_RS01885

Genes: hpt, deoD, purB, AT687_RS02310, purE, AT687_RS02905, AT687_RS01885, AT687_RS07185, uriH, AT687_RS11390, AT687_RS06615, purF, ndk, AT687_RS09920, gmk, AT687_RS09905, AT687_RS09390, purH, AT687_RS05725, purD, nrdE, nrdI, nrdF, AT687_RS06610, AT687_RS01265, purM, guaB, AT687_RS10385, purN